Glycolysis / Gluconeogenesis in an organism or community that the file does not name
Subsystem of SRR9222313.asm1 (Gibbons-Lab/2021_microbiome_course_data), a genome-scale metabolic model of an organism or community that the file does not name. It holds 29 reactions and 46 genes.
The model file names no subsystems; reactions are grouped by the subsystem or pathway that their identifiers have in BiGG, VMH, KEGG or MetaCyc, so a group may be only a fragment of its pathway.

1. 6-phospho-beta-glucosidase (6PHBG), EC 3.2.1.86
   H2O + Salicin 6-phosphate <=> 2-(Hydroxymethyl)phenol + D-Glucose 6-phosphate  (cytosol)
   Genes: k141_17_145

2. Glucose-6-phosphate phosphatase (G6PP), EC 3.1.3.58, 3.1.3.9
   D-Glucose 6-phosphate + H2O => D-Glucose + Phosphate  (cytosol)
   Genes: k141_16_24 or k141_25_123 or k141_6_49

3. GalMr_2
   Alpha D-glucose <=> D-Glucose  (cytosol)

4. Hexokinase (D-glucose:ATP) (HEX1), EC 2.7.1.1, 2.7.1.2
   ATP + D-Glucose => ADP + D-Glucose 6-phosphate + H+  (cytosol)
   Genes: k141_17_16 or k141_17_254 or k141_25_123 or k141_30_53

5. Glucose-6-phosphate isomerase (PGI), EC 5.3.1.9
   D-Glucose 6-phosphate <=> D-Fructose 6-phosphate  (cytosol)
   Genes: k141_40_42

6. Glucose 6 phosphate isomerase (G6PI3), EC 5.3.1.9
   Beta D glucose 6 phosphate <=> D-Fructose 6-phosphate  (cytosol)
   Genes: k141_40_42

7. Phosphofructokinase (PFK), EC 2.7.1.11
   ATP + D-Fructose 6-phosphate => ADP + D-Fructose 1,6-bisphosphate + H+  (cytosol)
   Genes: k141_30_160

8. Fructose-bisphosphate aldolase (FBA), EC 4.1.2.13
   D-Fructose 1,6-bisphosphate <=> Dihydroxyacetone phosphate + Glyceraldehyde 3-phosphate  (cytosol)
   Genes: k141_41_87

9. Triose-phosphate isomerase (TPI), EC 5.3.1.1
   Dihydroxyacetone phosphate <=> Glyceraldehyde 3-phosphate  (cytosol)
   Genes: k141_13_227 or k141_17_300

10. Glyceraldehyde-3-phosphate dehydrogenase (GAPD), EC 1.2.1.12, 1.2.1.59
   Glyceraldehyde 3-phosphate + Nicotinamide adenine dinucleotide + Phosphate <=> 3-Phospho-D-glyceroyl phosphate + H+ + Nicotinamide adenine dinucleotide - reduced  (cytosol)
   Genes: k141_17_302

11. Glyceraldehyde-3-phosphate dehydrogenase (NAD(P)+) (phosphorylating) (GAPDi_nadp), EC 1.2.1.13, 1.2.1.59
   3-Phospho-D-glyceroyl phosphate + H+ + Nicotinamide adenine dinucleotide phosphate - reduced => Glyceraldehyde 3-phosphate + Nicotinamide adenine dinucleotide phosphate + Phosphate  (cytosol)
   Genes: k141_17_302 or k141_30_75

12. GD3P2
   Glyceraldehyde 3-phosphate + H2O + Nicotinamide adenine dinucleotide phosphate => 3-Phospho-D-glycerate + 2 H+ + Nicotinamide adenine dinucleotide phosphate - reduced  (cytosol)
   Genes: k141_30_75

13. Phosphoglycerate kinase (PGK), EC 2.7.2.3
   3-Phospho-D-glycerate + ATP <=> 3-Phospho-D-glyceroyl phosphate + ADP  (cytosol)
   Genes: k141_17_300

14. Phosphoglycerate mutase (PGM), EC 5.4.2.1, 5.4.2.11, 5.4.2.12
   D-Glycerate 2-phosphate <=> 3-Phospho-D-glycerate  (cytosol)
   Genes: k141_16_22 or k141_16_23 or k141_30_151 or k141_30_154 or k141_30_24 or k141_31_11

15. Fructose-bisphosphatase (FBP), EC 3.1.3.11
   D-Fructose 1,6-bisphosphate + H2O => D-Fructose 6-phosphate + Phosphate  (cytosol)
   Genes: k141_25_202 or k141_38_9

16. Glucose-6-phosphateisomerase,glycosome (PGI1c)
   Alpha-D-glucose 6 phosphate <=> D-Fructose 6-phosphate  (cytosol)
   Genes: k141_40_42

17. Alcohol dehydrogenase (ethanol, NADP) (ALCD2y), EC 1.1.1.1, 1.1.1.184, 1.1.1.2, 1.1.1.21, 1.1.1.71
   Ethanol + Nicotinamide adenine dinucleotide phosphate <=> Acetaldehyde + H+ + Nicotinamide adenine dinucleotide phosphate - reduced  (cytosol)
   Genes: k141_18_101 or k141_25_154 or k141_25_162

18. Enolase (ENO), EC 4.2.1.11
   D-Glycerate 2-phosphate <=> H2O + Phosphoenolpyruvate  (cytosol)
   Genes: k141_13_87

19. Pyruvate kinase (PYK), EC 2.7.1.40
   ADP + H+ + Phosphoenolpyruvate => ATP + Pyruvate  (cytosol)
   Genes: k141_30_161 or k141_5_16

20. L-lactate dehydrogenase (LDH_L), EC 1.1.1.27
   L-Lactate + Nicotinamide adenine dinucleotide <=> H+ + Nicotinamide adenine dinucleotide - reduced + Pyruvate  (cytosol)
   Genes: k141_25_24

21. Pyruvate dehydrogenase (PDH), EC 1.2.1.51, 1.2.4.1, 1.8.1.4, 2.3.1.12
   Coenzyme A + Nicotinamide adenine dinucleotide + Pyruvate => Acetyl-CoA + CO2 + Nicotinamide adenine dinucleotide - reduced  (cytosol)
   Genes: k141_13_20 or (k141_13_20 and k141_16_3) or (k141_13_21 and k141_13_23) or (k141_13_22 and k141_16_5) or (k141_16_3 and k141_16_5 and k141_16_6) or (k141_13_164 and k141_13_22 and k141_16_4 and k141_16_5) or (k141_13_20 and k141_13_21 and k141_13_22 and k141_13_23) or (k141_13_20 and k141_13_21 and k141_13_22 and k141_16_3) or (k141_13_22 and k141_16_3 and k141_16_4 and k141_16_5)

22. Phosphoenolpyruvate synthase (PPS), EC 2.7.9.2
   ATP + H2O + Pyruvate => AMP + 2 H+ + Phosphoenolpyruvate + Phosphate  (cytosol)
   Genes: k141_30_74

23. Glucose-1-phosphatase (G1PP), EC 3.1.3.10
   D-Glucose 1-phosphate + H2O => D-Glucose + Phosphate  (cytosol)
   Genes: k141_38_9

24. Glycine-cleavage complex (GCCc), EC 1.8.1.4
   Dihydrolipolprotein H2S2X + Nicotinamide adenine dinucleotide => H+ + Lipoylprotein S2X + Nicotinamide adenine dinucleotide - reduced  (cytosol)
   Genes: k141_13_164 or k141_16_3

25. Glucose-1-phosphate adenylyltransferase (GLGC), EC 2.7.7.27
   ATP + D-Glucose 1-phosphate + H+ => ADPglucose + Diphosphate  (cytosol)
   Genes: k141_41_30 or k141_6_28 or k141_6_29 or (k141_6_28 and k141_6_29)

26. Glucokinase/hexokinase (glc-A) (GLUKA_1)
   ATP + Alpha D-glucose => ADP + Alpha-D-glucose 6 phosphate + H+  (cytosol)
   Genes: k141_17_16 or k141_30_53

27. Phosphoglucomutase (PGCM), EC 5.4.2.2, 5.4.2.5
   D-Glucose 1-phosphate <=> Alpha-D-glucose 6 phosphate  (cytosol)
   Genes: k141_25_62

28. 1,4-alpha-glucan branching enzyme (glycogen -> bglycogen) (GLBRAN2), EC 2.4.1.18
   Glycogen C6H10O5 => Branching glycogen  (cytosol)
   Genes: k141_6_30

29. Glycogen debranching enzyme (bglycogen -> glycogen) (GLDBRAN2), EC 2.4.1.18
   Branching glycogen => Glycogen C6H10O5  (cytosol)
   Genes: k141_25_226 or k141_6_31

Genes: k141_17_145, k141_18_101, k141_25_154, k141_25_162, k141_13_87, k141_41_87, k141_25_202, k141_38_9, k141_40_42, k141_16_24, k141_25_123, k141_6_49, k141_17_302, k141_30_75, k141_13_164, k141_16_3, k141_6_30, k141_25_226, k141_6_31, k141_41_30, k141_6_28, k141_6_29, k141_17_16, k141_30_53, k141_17_254, k141_25_24, k141_13_20, k141_13_21, k141_13_23, k141_13_22, k141_16_5, k141_16_6, k141_16_4, k141_30_160, k141_25_62, k141_17_300, k141_16_22, k141_16_23, k141_30_151, k141_30_154, k141_30_24, k141_31_11, k141_30_74, k141_30_161, k141_5_16, k141_13_227